One subsystem of 33010.11 (emmamglass/PATHGENN), a genome-scale metabolic model of Cutibacterium avidum: 6 reactions and 5 genes.
The model file names no subsystems; reactions are grouped by the subsystem or pathway that their identifiers have in BiGG, VMH, KEGG or MetaCyc, so a group may be only a fragment of its pathway.
Gene identifiers with a prefix, such as pra:PALO_09275, appear to be sequence matches in KEGG and can belong to other species.

- Demethylcitalopram + H2O + O2 => Methanamine + Citalopram aldehyde + H2O2 in the cytosol. Demethylcitalopram:Oxygen Oxidoreductase(Deaminating)(Flavin-Containing) (EC 1.4.3.4), encoded by pra:PALO_09275.
- Citalopram + H2O + O2 <=> (CH3)2NH + H2O2 + Citalopram aldehyde in the cytosol. Citalopram:oxygen oxidoreductase(deaminating)(flavin-containing) (EC 1.4.3.4), encoded by pra:PALO_09275.
- Didemethylcitalopram + H2O + O2 => NH3 + H2O2 + Citalopram aldehyde in the cytosol. Didemethylcitalopram:Oxygen Oxidoreductase(Deaminating)(Flavin-Containing) (EC 1.4.3.4), encoded by pra:PALO_09275.
- 2-Phenyl-1,3-propanediol monocarbamate + NAD <=> 3-Carbamoyl-2-phenylpropionaldehyde + NADH + H+ in the cytosol. 2-phenyl-1,3-propanediol monocarbamate:NAD+ oxidoreductase (EC 1.1.1.1), encoded by bbr:BB0342 or bsm:BSM4216_0410 or kra:Krad_2224 or reh:H16_B1699.
- 4-Hydroxy-5-phenyltetrahydro-1,3-oxazin-2-one + NAD => 5-Phenyl-1,3-oxazinane-2,4-dione + NADH + H+ in the cytosol. 4-hydroxy-5-phenyltetrahydro-1,3-oxazin-2-one:NAD+ oxidoreductase (EC 1.1.1.1), encoded by bbr:BB0342 or bsm:BSM4216_0410 or kra:Krad_2224 or reh:H16_B1699.
- Aldophosphamide + NADH + H+ <=> Alcophosphamide + NAD in the cytosol. alcophosphamide:NAD+ oxidoreductase (EC 1.1.1.1), encoded by bbr:BB0342 or bsm:BSM4216_0410 or kra:Krad_2224 or reh:H16_B1699.

Subsystem: Drug metabolism - cytochrome P450